Path2Models BMID000000140584: Phenylalanine, tyrosine and tryptophan biosynthesis
Organism: Clostridium botulinum BKT015925
25 reactions and 24 genes.
The model assigns no subsystems; reactions are grouped by the KEGG pathway of their KEGG reaction, so a group may be only a fragment of its pathway. Arrows are two-way because the pipeline did not curate directions.

1. L-tyrosine:2-oxoglutarate aminotransferase, EC 2.6.1.1, 2.6.1.5, 2.6.1.57, 2.6.1.9
   2-oxoglutarate + L-tyrosine zwitterion <=> 3-(4-hydroxyphenyl)pyruvate + L-glutamate  (intracellular)
   Genes: CbC4_1429 or CbC4_2040

2. Prephenate:NAD+ oxidoreductase(decarboxylating), EC 1.3.1.12, 1.3.1.43, 1.3.1.52
   prephenate + NAD(+) <=> NADH(2-) + CO(2) + 3-(4-hydroxyphenyl)pyruvate  (intracellular)
   Genes: CbC4_2362 or MetaCyc_GHKW_2427_MONOMER

3. Prephenate:NADP+ oxidoreductase(decarboxylating), EC 1.3.1.13, 1.3.1.43
   CO(2) + 3-(4-hydroxyphenyl)pyruvate + NADPH <=> NADP(+) + prephenate  (intracellular)
   Genes: CbC4_2362

4. Shikimate:NADP+ 3-oxidoreductase, EC 1.1.1.25, 1.1.1.282
   H(+) + NADPH + 3-Dehydroshikimate <=> NADP(+) + shikimate  (intracellular)
   Genes: CbC4_2357 or MetaCyc_GHKW_2422_MONOMER

5. ATP:shikimate 3-phosphotransferase, EC 2.7.1.71
   H(+) + 3-phosphoshikimate + ADP <=> ATP + shikimate  (intracellular)
   Genes: CbC4_2356 or MetaCyc_GHKW_2421_MONOMER

6. Shikimate:pyrroloquinoline-quinone 3-oxidoreductase, EC 1.1.5.8, 1.1.99.25
   3-Dehydroshikimate + pyrroloquinoline quinol(3-) <=> pyrroloquinoline quinone + shikimate  (intracellular)
   Genes: CbC4_2357

7. shikimate:NAD+ 3-oxidoreductase, EC 1.1.1.-, 1.1.1.25, 1.1.1.282
   H(+) + NADH(2-) + 3-Dehydroshikimate <=> shikimate + NAD(+)  (intracellular)
   Genes: CbC4_2357

8. L-phenylalanine:NAD+ oxidoreductase (deaminating), EC 1.4.1.20, 1.4.1.9
   H2O + NAD(+) + L-phenylalanine <=> H(+) + NADH(2-) + NH4(+) + keto-phenylpyruvate  (intracellular)
   Genes: CbC4_1429 or CbC4_2040

9. L-Phenylalanine:oxygen oxidoreductase (deaminating), EC 1.4.3.2
   H2O + dioxygen + L-phenylalanine <=> NH4(+) + keto-phenylpyruvate + hydrogen peroxide  (intracellular)
   Genes: CbC4_1429 or CbC4_2040

10. L-Tyrosine:oxygen oxidoreductase (deaminating), EC 1.4.3.2
   H(+) + H2O + dioxygen + L-tyrosine zwitterion <=> H(+) + NH4(+) + 3-(4-hydroxyphenyl)pyruvate + hydrogen peroxide  (intracellular)
   Genes: CbC4_1429 or CbC4_2040

11. L-tyrosine:pyruvate aminotransferase, EC 2.6.1.58
   pyruvate + L-tyrosine zwitterion <=> 3-(4-hydroxyphenyl)pyruvate + L-alanine zwitterion  (intracellular)
   Genes: CbC4_1429 or CbC4_2040

12. L-phenylalanine:pyruvate aminotransferase, EC 2.6.1.58
   pyruvate + L-phenylalanine <=> keto-phenylpyruvate + L-alanine zwitterion  (intracellular)
   Genes: CbC4_1429 or CbC4_2040

13. L-Phenylalanine:2-oxoglutarate aminotransferase, EC 2.6.1.1, 2.6.1.24, 2.6.1.42, 2.6.1.5, 2.6.1.57, 2.6.1.58, 2.6.1.60, 2.6.1.7, 2.6.1.9
   2-oxoglutarate + L-phenylalanine <=> keto-phenylpyruvate + L-glutamate  (intracellular)
   Genes: CbC4_1429 or CbC4_2040 or MetaCyc_GHKW_1461_MONOMER or MetaCyc_GHKW_2074_MONOMER

14. Chorismate pyruvate-lyase (amino-accepting), EC 4.1.3.27
   H(+) + anthranilate + pyruvate + L-glutamate <=> chorismate(2-) + L-glutamine zwitterion  (intracellular)

15. 5-O-(1-Carboxyvinyl)-3-phosphoshikimate phosphate-lyase (chorismate-forming), EC 4.2.3.5
   chorismate(2-) + phosphate <=> 5-O-(1-carboxylatovinyl)-3-phosphonatoshikimate  (intracellular)
   Genes: CbC4_2359 or MetaCyc_GHKW_2424_MONOMER

16. Phosphoenolpyruvate:3-phosphoshikimate 5-O-(1-carboxyvinyl)-transferase, EC 2.5.1.19
   3-phosphoshikimate + phosphoenolpyruvate <=> 5-O-(1-carboxylatovinyl)-3-phosphonatoshikimate + phosphate  (intracellular)
   Genes: CbC4_2360 or MetaCyc_GHKW_2425_MONOMER

17. Chorismate pyruvatemutase, EC 5.4.99.5
   chorismate(2-) <=> prephenate  (intracellular)
   Genes: CbC4_0867 or MetaCyc_GHKW_2423_MONOMER

18. 1-(2-Carboxyphenylamino)-1-deoxy-D-ribulose-5-phosphate carboxy-lyase(cyclizing), EC 4.1.1.48
   H(+) + 1-(2-carboxylatophenylamino)-1-deoxy-D-ribulose 5-phosphate(3-) <=> CO(2) + H2O + (1S,2R)-1-C-(indol-3-yl)glycerol 3-phosphate(2-)  (intracellular)

19. (1S,2R)-1-C-(indol-3-yl)glycerol 3-phosphate D-glyceraldehyde-3-phosphate-lyase, EC 4.1.2.8, 4.2.1.20
   indole + D-glyceraldehyde 3-phosphate <=> (1S,2R)-1-C-(indol-3-yl)glycerol 3-phosphate(2-)  (intracellular)

20. Phosphoenolpyruvate:D-erythrose-4-phosphate C-(1-carboxyvinyl)transferase (phosphate hydrolysing, 2-carboxy-2-oxoethyl-forming), EC 2.5.1.54, 4.1.2.15
   H2O + D-erythrose 4-phosphate(2-) + phosphoenolpyruvate <=> 7-phospho-2-dehydro-3-deoxy-D-arabino-heptonate + phosphate  (intracellular)
   Genes: CbC4_2363 or MetaCyc_GHKW_2428_MONOMER

21. 2-Dehydro-3-deoxy-D-arabino-heptonate 7-phosphate phosphate-lyase (cyclyzing), EC 4.2.3.4, 4.6.1.3
   (-)-3-dehydroquinate + phosphate <=> 7-phospho-2-dehydro-3-deoxy-D-arabino-heptonate  (intracellular)
   Genes: CbC4_2361 or MetaCyc_GHKW_2426_MONOMER

22. 3-Dehydroquinate hydro-lyase, EC 4.2.1.10
   H2O + 3-Dehydroshikimate <=> (-)-3-dehydroquinate  (intracellular)
   Genes: CbC4_0464 or MetaCyc_GHKW_487_MONOMER

23. L-serine hydro-lyase (adding indole; L-tryptophan-forming), EC 4.2.1.122, 4.2.1.20
   H2O + L-tryptophan zwitterion <=> indole + L-serine  (intracellular)

24. N-(5-Phospho-D-ribosyl)anthranilate:pyrophosphate phosphoribosyl-transferase, EC 2.4.2.18
   anthranilate + 5-phosphoribosyl diphosphate <=> diphosphate(3-) + N-(5-phosphonato-beta-D-ribosyl)anthranilate  (intracellular)

25. N-(5-Phospho-beta-D-ribosyl)anthranilate ketol-isomerase, EC 5.3.1.24
   N-(5-phosphonato-beta-D-ribosyl)anthranilate <=> 1-(2-carboxylatophenylamino)-1-deoxy-D-ribulose 5-phosphate(3-)  (intracellular)
   Genes: CbC4_0460 or MetaCyc_GHKW_483_MONOMER